cob(II)yrinate a,c-diamide biosynthesis II (late cobalt incorporation) in an organism or community that the file does not name
Subsystem of B_wexlerae (DriesClose/Validation-PaRMMoSaHN), a genome-scale metabolic model of an organism or community that the file does not name. It holds 6 reactions and 3 genes.

1. S-Adenosyl-L-methionine:uroporphyrin-III C-methyltransferase, EC 2.1.1.107
   2 S-Adenosyl-L-methionine + UroporphyrinogenIII <-> H+ + 2 S-Adenosyl-homocysteine + Precorrin 2  (cytosol)
   Genes: KMAKEL_00620

2. S-adenosyl-L-methionine:precorrin-4 C11 methyltransferase, EC 2.1.1.133
   S-Adenosyl-L-methionine + Precorrin 4 <-> H+ + S-Adenosyl-homocysteine + Precorrin 5  (cytosol)
   Genes: KMAKEL_00740

3. S-adenosyl-L-methionine:uroporphyrinogen-III C-methyltransferase, EC 2.1.1.107
   S-Adenosyl-L-methionine + UroporphyrinogenIII <-> H+ + S-Adenosyl-homocysteine + Precorrin 1  (cytosol)
   Genes: KMAKEL_00620

4. S-adenosyl-L-methionine:precorrin-1 C-methyltransferase, EC 2.1.1.107
   S-Adenosyl-L-methionine + Precorrin 1 <-> S-Adenosyl-homocysteine + Precorrin 2  (cytosol)
   Genes: KMAKEL_00620

5. cobalt-precorrin-4 methyltransferase, EC 2.1.1.133
   S-Adenosyl-L-methionine + Cobalt-precorrin 4 -> H+ + S-Adenosyl-homocysteine + Cobalt-precorrin 5  (cytosol)
   Genes: KMAKEL_00740

6. rxn06887, EC 6.3.5.9
   2 H2O + 2 ATP + 2 L-Glutamine + Hydrogenobyrinate -> 2 Phosphate + 2 H+ + 2 ADP + 2 L-Glutamate + Hydrogenobyrinate diamide  (cytosol)
   Genes: KMAKEL_00720

Genes: KMAKEL_00620, KMAKEL_00740, KMAKEL_00720